Carbon fixation in photosynthetic organisms in Streptococcus thermophilus (strain ND03)
Subsystem of Path2Models BMID000000142282, a genome-scale metabolic model of Streptococcus thermophilus (strain ND03). It holds 15 reactions and 11 genes.
The model assigns no subsystems; reactions are grouped by the KEGG pathway of their KEGG reaction, so a group may be only a fragment of its pathway. Arrows are two-way because the pipeline did not curate directions.

- D-fructofuranose 1,6-bisphosphate(4-) ⇌ D-glyceraldehyde 3-phosphate + glycerone phosphate in the intracellular. D-fructose-1,6-bisphosphate D-glyceraldehyde-3-phosphate-lyase (glycerone-phosphate-forming) (EC 4.1.2.13), encoded by STND_1852.
- H(+) + NADH(2-) + 3-phosphonato-D-glyceroyl phosphate(4-) ⇌ D-glyceraldehyde 3-phosphate + NAD(+) + phosphate in the intracellular. D-glyceraldehyde-3-phosphate:NAD+ oxidoreductase (phosphorylating) (EC 1.2.1.12, 1.2.1.13, 1.2.1.59), encoded by STND_1725.
- glycerone phosphate ⇌ D-glyceraldehyde 3-phosphate in the intracellular. D-glyceraldehyde-3-phosphate aldose-ketose-isomerase (EC 5.3.1.1), encoded by STND_0485.
- sedoheptulose 7-phosphate(2-) + D-glyceraldehyde 3-phosphate ⇌ D-xylulose 5-phosphate(2-) + D-ribose 5-phosphate in the intracellular. Sedoheptulose-7-phosphate:D-glyceraldehyde-3-phosphate glycolaldehyde transferase (EC 2.2.1.1), encoded by STND_0301.
- D-ribulose 5-phosphate(2-) ⇌ D-ribose 5-phosphate in the intracellular. D-ribose-5-phosphate aldose-ketose-isomerase (EC 5.3.1.20, 5.3.1.6), encoded by STND_1043.
- D-xylulose 5-phosphate(2-) ⇌ D-ribulose 5-phosphate(2-) in the intracellular. D-Ribulose-5-phosphate 3-epimerase (EC 5.1.3.1), encoded by STND_1733.
- D-xylulose 5-phosphate(2-) + D-erythrose 4-phosphate(2-) ⇌ D-glyceraldehyde 3-phosphate + beta-D-fructofuranose 6-phosphate(2-) in the intracellular. D-Fructose 6-phosphate:D-glyceraldehyde-3-phosphate glycolaldehyde transferase (EC 2.2.1.1), encoded by STND_0301.
- H(+) + 3-phosphonato-D-glyceroyl phosphate(4-) + NADPH ⇌ NADP(+) + D-glyceraldehyde 3-phosphate + phosphate in the intracellular. D-glyceraldehyde-3-phosphate:NADP+ oxidoreductase (phosphorylating) (EC 1.2.1.13, 1.2.1.59), encoded by STND_1725.
- H2O + D-fructofuranose 1,6-bisphosphate(4-) ⇌ beta-D-fructofuranose 6-phosphate(2-) + phosphate in the intracellular. D-Fructose-1,6-bisphosphate 1-phosphohydrolase (EC 3.1.3.11), encoded by STND_1133.
- D-erythrose 4-phosphate(2-) + glycerone phosphate ⇌ sedoheptulose 1,7-bisphosphate(4-) in the intracellular. Sedoheptulose 1,7-bisphosphate D-glyceraldehyde-3-phosphate-lyase (EC 4.1.2.-, 4.1.2.13), encoded by STND_1852.
- 3-phosphonato-D-glyceroyl phosphate(4-) + ADP ⇌ 3-phospho-D-glycerate + ATP in the intracellular. ATP:3-phospho-D-glycerate 1-phosphotransferase (EC 2.7.2.3), encoded by STND_1718.
- pyruvate + L-glutamate ⇌ 2-oxoglutarate + L-alanine zwitterion in the intracellular. L-Alanine:2-oxoglutarate aminotransferase (EC 2.6.1.2), encoded by STND_1571 or STND_0553.
- oxaloacetate + L-glutamate ⇌ 2-oxoglutarate + L-aspartate(1-) in the intracellular. L-Aspartate:2-oxoglutarate aminotransferase (EC 2.6.1.1), encoded by STND_1571.
- H(+) + oxaloacetate + phosphate ⇌ CO(2) + H2O + phosphoenolpyruvate in the intracellular. phosphate:oxaloacetate carboxy-lyase (adding phosphate;phosphoenolpyruvate-forming) (EC 4.1.1.31), encoded by STND_0708.
- CO(2) + ADP + phosphoenolpyruvate ⇌ ATP + oxaloacetate in the intracellular. ATP:oxaloacetate carboxy-lyase (transphosphorylating;phosphoenolpyruvate-forming) (EC 4.1.1.49), encoded by STND_0708.

Genes: STND_1852, STND_1725, STND_0485, STND_1718, STND_0301, STND_1043, STND_1733, STND_1571, STND_0553, STND_0708, STND_1133